One subsystem of AGORA2 Streptococcus mutans 1SM1, a genome-scale metabolic model of Streptococcus mutans 1SM1, version 2.01: 7 reactions and 17 genes.

1. (2E,6E)-farnesyl-diphosphate diphosphate-lyase(alpha-farnesene-forming)
   Farnesyl diphosphate <-> alpha-Farnesene + Diphosphate  (cytosol)
   Genes: aroC [WP_002267654.1] or SMU21_RS03290

2. Hydroxymethylglutaryl CoA reductase (ir), EC 1.1.1.88
   2 H+ + Hydroxymethylglutaryl-CoA + 2 NADH -> CoA + (R)-mevalonate + 2 NAD+  (cytosol)
   Genes: SMU21_RS06120

3. Mevalonate Kinase (ATP) Cytosol
   ATP + (R)-mevalonate -> (R)-5-phosphonatomevalonate(3-) + ADP + H+  (cytosol)
   Genes: (WP_002271859.1 or SMU21_RS04650) or (SMU21_RS05550 or WP_002267139.1)

4. Phosphomevalonate Kinase, Cytosol
   (R)-5-phosphonatomevalonate(3-) + ATP -> (R)-5-Diphosphomevalonate + ADP  (cytosol)
   Genes: SMU21_RS06140 or WP_002271709.1

5. Diphosphomevalonate Decarboxylase, Cytosol
   (R)-5-Diphosphomevalonate + ATP -> ADP + CO2 + Isopentenyl diphosphate + phosphate  (cytosol)
   Genes: (SMU21_RS06145 or WP_019321222.1) or WP_002266465.1

6. Isopentenyl-Diphosphate D-Isomerase, EC 5.3.3.2
   Isopentenyl diphosphate <-> Dimethylallyl diphosphate  (cytosol)
   Genes: SMU21_RS06135

7. Hydroxymethylglutaryl CoA synthase, EC 2.3.3.10
   CoA + H+ + Hydroxymethylglutaryl-CoA <-> Acetoacetyl-CoA + Acetyl-CoA + H2O  (cytosol)
   Genes: WP_002271714.1 or SMU21_RS06115 or SMU21_RS02720 or WP_002265857.1

Genes: SMU21_RS06145, WP_019321222.1, WP_002266465.1, aroC, SMU21_RS03290, SMU21_RS06120, WP_002271714.1, SMU21_RS06115, SMU21_RS02720, WP_002265857.1, SMU21_RS06135, WP_002271859.1, SMU21_RS04650, SMU21_RS05550, WP_002267139.1, SMU21_RS06140, WP_002271709.1

Subsystem: Squalene and cholesterol synthesis